Pathway: C5-Branched dibasic acid metabolism - Haemophilus influenzae 477
KEGG pathway hiw00660
Organism: Haemophilus influenzae 477 (Prokaryotes > Bacteria > other Gammaproteobacteria > Haemophilus)
The steps and any description are KEGG's general ones. This genome's genes are matched to them by orthology.
Class: Metabolism > Carbohydrate metabolism

Isoleucine biosynthesis, pyruvate => 2-oxobutanoate (module M00535, partly present):
1) Pyruvate => (R)-2-Methylmalate. Reaction R07399. No gene is listed for this step.
2) (R)-2-Methylmalate <=> 2-Methylmaleate. (R)-2-Methylmalate <=> 2-Methylmaleate + H2O (R03896, EC 4.2.1.35). Catalysed by 3-isopropylmalate/(R)-2-methylmalate dehydratase large subunit: leuC (NTHI477_00721); 3-isopropylmalate/(R)-2-methylmalate dehydratase small subunit: leuD1 (NTHI477_00720).
3) 2-Methylmaleate <=> D-erythro-3-Methylmalate. 2-Methylmaleate + H2O <=> D-erythro-3-Methylmalate (R03898, EC 4.2.1.35). Catalysed by 3-isopropylmalate/(R)-2-methylmalate dehydratase large subunit: leuC; 3-isopropylmalate/(R)-2-methylmalate dehydratase small subunit: leuD1.
4) D-erythro-3-Methylmalate <=> 2-Oxobutanoate. 2-Oxobutanoate + CO2 + NADH + H+ <=> D-erythro-3-Methylmalate + NAD+ (R00994, EC 1.1.1.85). Catalysed by 3-isopropylmalate dehydrogenase: leuB (NTHI477_00722).

Further reactions:
Pyruvate => (S)-2-Acetolactate. (S)-2-Acetolactate + CO2 <=> 2 Pyruvate (R00226, EC 2.2.1.6). Catalysed by acetolactate synthase I/II/III large subunit: ilvI (NTHI477_00073); acetolactate synthase I/III small subunit: ilvH (NTHI477_00074).
Itaconate <=> Itaconyl-CoA. ATP + Itaconate + CoA <=> ADP + Orthophosphate + Itaconyl-CoA (R02404, EC 6.2.1.5). Catalysed by succinyl-CoA synthetase alpha subunit: sucD (NTHI477_00541); succinyl-CoA synthetase beta subunit: sucC (NTHI477_00542).
